# Nucleotide metabolism - Limnohabitans sp. TEGF004
KEGG pathway limt01232
Organism: Limnohabitans sp. TEGF004 (Prokaryotes > Bacteria > Betaproteobacteria > Limnohabitans)
Projected from a reference pathway through KEGG orthologs, so not all of it need apply to this organism.
Only part of this genome's gene assignments is listed here.
Class: Pathway map

Guanine ribonucleotide biosynthesis, IMP => GDP,GTP (module M00050, complete in this genome)
(1) IMP => Xanthosine 5'-phosphate. IMP + NAD+ + H2O <=> Xanthosine 5'-phosphate + NADH + H+ (R01130, EC 1.1.1.205). Catalysed by IMP dehydrogenase: guaB (LTEGF4_11880).
(2) Xanthosine 5'-phosphate => GMP. ATP + Xanthosine 5'-phosphate + Ammonia <=> AMP + Diphosphate + GMP (R01230, EC 6.3.5.2). Catalysed by GMP synthase (glutamine-hydrolysing): guaA (LTEGF4_11890). Alternatively: ATP + Xanthosine 5'-phosphate + L-Glutamine + H2O <=> AMP + Diphosphate + GMP + L-Glutamate (R01231, EC 6.3.5.2). Catalysed by GMP synthase (glutamine-hydrolysing): guaA.
(3) GMP <=> GDP. ATP + GMP <=> ADP + GDP (R00332, EC 2.7.4.8). Catalysed by guanylate kinase: gmk (LTEGF4_18630).
(4) GDP <=> GTP. ATP + GDP <=> ADP + GTP (R00330, EC 2.7.4.6). Catalysed by nucleoside-diphosphate kinase: ndk (LTEGF4_11270).

Pyrimidine ribonucleotide biosynthesis, UMP => UDP/UTP,CDP/CTP (module M00052, complete in this genome)
(1) UMP <=> UDP. ATP + UMP <=> ADP + UDP (R00158, EC 2.7.4.22). Catalysed by uridylate kinase: pyrH (LTEGF4_10120).
(2) UDP <=> UTP. ATP + UDP <=> ADP + UTP (R00156, EC 2.7.4.6). Catalysed by nucleoside-diphosphate kinase: ndk.
(3) UTP => CTP. ATP + UTP + Ammonia <=> ADP + Orthophosphate + CTP (R00571, EC 6.3.4.2). Catalysed by CTP synthase: pyrG (LTEGF4_10480). Alternatively: ATP + UTP + L-Glutamine + H2O <=> ADP + Orthophosphate + CTP + L-Glutamate (R00573, EC 6.3.4.2). Catalysed by CTP synthase: pyrG.
(4) CTP <=> CDP. ATP + CDP <=> ADP + CTP (R00570, EC 2.7.4.6). Catalysed by nucleoside-diphosphate kinase: ndk.

Pyrimidine deoxyribonucleotide biosynthesis, UDP => dTTP (module M00938, complete in this genome)
(1) UDP <=> dUDP. dUDP + Thioredoxin disulfide + H2O <=> Thioredoxin + UDP (R02018, EC 1.17.4.1). Catalysed by ribonucleoside-diphosphate reductase beta chain: nrdB (LTEGF4_04010).
(2) dUDP <=> dUTP. ATP + dUDP <=> ADP + dUTP (R02331, EC 2.7.4.6). Catalysed by nucleoside-diphosphate kinase: ndk.
(3) dUTP => dUMP. dUTP + H2O <=> dUMP + Diphosphate (R02100, EC 3.6.1.23). Catalysed by dUTP diphosphatase: dut (LTEGF4_10500).
(4) dUMP => dTMP. Reaction R02101 or R06613.
(5) dTMP => dTDP. ATP + dTMP <=> ADP + dTDP (R02094, EC 2.7.4.9). Catalysed by dTMP kinase: tmk (LTEGF4_11990).
(6) dTDP <=> dTTP. ATP + dTDP <=> ADP + dTTP (R02093, EC 2.7.4.6). Catalysed by nucleoside-diphosphate kinase: ndk.

Deoxyribonucleotide biosynthesis, ADP/GDP/CDP/UDP => dATP/dGTP/dCTP/dUTP (module M00053, partly present)
(1) ADP => dADP. dADP + Thioredoxin disulfide + H2O <=> Thioredoxin + ADP (R02017, EC 1.17.4.1). Catalysed by ribonucleoside-diphosphate reductase beta chain: nrdB.
(2) dADP <=> dATP. ATP + dADP <=> ADP + dATP (R01137, EC 2.7.4.6). Catalysed by nucleoside-diphosphate kinase: ndk.
(3) New starting compound: GDP => dGDP. dGDP + Thioredoxin disulfide + H2O <=> GDP + Thioredoxin (R02019, EC 1.17.4.1). Catalysed by ribonucleoside-diphosphate reductase beta chain: nrdB.
(4) dGDP <=> dGTP. ATP + dGDP <=> ADP + dGTP (R01857, EC 2.7.4.6). Catalysed by nucleoside-diphosphate kinase: ndk.
(5) New starting compound: CDP => dCDP. dCDP + Thioredoxin disulfide + H2O <=> Thioredoxin + CDP (R02024, EC 1.17.4.1). Catalysed by ribonucleoside-diphosphate reductase beta chain: nrdB.
(6) dCDP <=> dCTP. ATP + dCDP <=> ADP + dCTP (R02326, EC 2.7.4.6). Catalysed by nucleoside-diphosphate kinase: ndk.
(7) New starting compound: UDP <=> dUDP. Reaction R02018 (nrdB), as in step 1 of module M00938.
(8) dUDP <=> dUTP. Reaction R02331 (ndk), as in step 2 of module M00938.

Adenine ribonucleotide biosynthesis, IMP => ADP,ATP (module M00049, partly present)
(1) IMP => N6-(1,2-Dicarboxyethyl)-AMP. GTP + IMP + L-Aspartate <=> GDP + Orthophosphate + N6-(1,2-Dicarboxyethyl)-AMP (R01135, EC 6.3.4.4). Catalysed by adenylosuccinate synthase: purA (LTEGF4_11420).
(2) N6-(1,2-Dicarboxyethyl)-AMP => AMP. Reaction R01083.
(3) AMP <=> ADP. Reaction R00127 or R00333.
(4) ADP <=> ATP. ATP + NDP <=> ADP + Nucleoside triphosphate (R00331, EC 2.7.4.6). Catalysed by nucleoside-diphosphate kinase: ndk.

Further reactions
- IMP => Inosine. IMP + H2O <=> Inosine + Orthophosphate (R01126, EC 3.1.3.5). Catalysed by 5'/3'-nucleotidase: surE (LTEGF4_08590).
- AMP => Adenosine. AMP + H2O <=> Adenosine + Orthophosphate (R00183, EC 3.1.3.5). Catalysed by 5'/3'-nucleotidase: surE.
- GMP => Guanosine. GMP + H2O <=> Guanosine + Orthophosphate (R01227, EC 3.1.3.5). Catalysed by 5'/3'-nucleotidase: surE.
- AMP => Adenine. AMP + H2O <=> Adenine + D-Ribose 5-phosphate (R00182, EC 3.2.2.4). Catalysed by AMP nucleosidase: amn (LTEGF4_02350).
- Adenine => Hypoxanthine. Adenine + H2O <=> Hypoxanthine + Ammonia (R01244, EC 3.5.4.2). Catalysed by adenine deaminase: add (LTEGF4_06000).
- GMP => IMP. IMP + Ammonia + NADP+ <=> GMP + NADPH + H+ (R01134, EC 1.7.1.7). Catalysed by GMP reductase: guaC (LTEGF4_18050).
- dGMP => Deoxyguanosine. dGMP + H2O <=> Deoxyguanosine + Orthophosphate (R01968, EC 3.1.3.5). Catalysed by 5'/3'-nucleotidase: surE.
- dGMP <=> dGDP. ATP + dGMP <=> ADP + dGDP (R02090, EC 2.7.4.8). Catalysed by guanylate kinase: gmk.
- Uracil => UMP. UMP + Diphosphate <=> Uracil + 5-Phospho-alpha-D-ribose 1-diphosphate (R00966, EC 2.4.2.9). Catalysed by pyrimidine operon attenuation protein / uracil phosphoribosyltransferase: pyrR (LTEGF4_19820).
- UMP => Uridine. UMP + H2O <=> Uridine + Orthophosphate (R00963, EC 3.1.3.5). Catalysed by 5'/3'-nucleotidase: surE.
- CMP => Cytidine. CMP + H2O <=> Cytidine + Orthophosphate (R00511, EC 3.1.3.5). Catalysed by 5'/3'-nucleotidase: surE.
- dUMP => dUDP. ATP + dUMP <=> ADP + dUDP (R02098, EC 2.7.4.9). Catalysed by dTMP kinase: tmk.
- dUMP => Deoxyuridine. dUMP + H2O <=> Deoxyuridine + Orthophosphate (R02102, EC 3.1.3.5). Catalysed by 5'/3'-nucleotidase: surE.
- dCMP => Deoxycytidine. dCMP + H2O <=> Deoxycytidine + Orthophosphate (R01664, EC 3.1.3.5). Catalysed by 5'/3'-nucleotidase: surE.
- dCTP => dUTP. dCTP + H2O <=> dUTP + Ammonia (R02325, EC 3.5.4.13). Catalysed by dCTP deaminase: dcd (LTEGF4_06010).
- dTMP => Thymidine. dTMP + H2O <=> Thymidine + Orthophosphate (R01569, EC 3.1.3.5). Catalysed by 5'/3'-nucleotidase: surE.
- Adenosine <=> AMP. ATP + Adenosine <=> ADP + AMP (R00185, EC 2.7.1.20). Catalysed by adenosine kinase: LTEGF4_03980.
- Xanthosine 5'-phosphate => Xanthosine. Xanthosine 5'-phosphate + H2O <=> Xanthosine + Orthophosphate (R02719, EC 3.1.3.5). Catalysed by 5'/3'-nucleotidase: surE.
- dIDP <=> dITP. ATP + dIDP <=> ADP + dITP (R03530, EC 2.7.4.6). Catalysed by nucleoside-diphosphate kinase: ndk.
- 2'-Deoxyinosine 5'-phosphate => Deoxyinosine. 2'-Deoxyinosine 5'-phosphate + H2O <=> Deoxyinosine + Orthophosphate (R12958, EC 3.1.3.5). Catalysed by 5'/3'-nucleotidase: surE.
- IDP <=> ITP. ATP + IDP <=> ADP + ITP (R00722, EC 2.7.4.6). Catalysed by nucleoside-diphosphate kinase: ndk.
- dAMP => Deoxyadenosine. dAMP + H2O <=> Deoxyadenosine + Orthophosphate (R02088, EC 3.1.3.5). Catalysed by 5'/3'-nucleotidase: surE.

Modules complete in this genome
- Guanine ribonucleotide biosynthesis, IMP => GDP,GTP (M00050)
- Pyrimidine ribonucleotide biosynthesis, UMP => UDP/UTP,CDP/CTP (M00052)
- Pyrimidine deoxyribonucleotide biosynthesis, UDP => dTTP (M00938)
